Reactions with no subsystem in Chlamydia pecorum E58
Subsystem of KBase model GCF_000204135.1, a genome-scale metabolic model of Chlamydia pecorum E58. It holds 185 reactions and 122 genes.

reaction | equation | compartment | EC | gene rule | PMID
FACOAL160(ISO) | ATP + CoA + fa6 => PPi + AMP + fa6coa | cytosol | 6.2.1.3 | G5S_RS00500 | -
isohexadecanoyl-1-acylglycerol-3-phosphate O-acyltransferase | fa6coa + 1-isohexadecanoyl-sn-glycerol 3-phosphate => CoA + H+ + 1,2-diisohexadecanoyl-sn-glycerol 3-phosphate | cytosol | 2.3.1.51 | G5S_RS02230 | -
isohexadecanoyl-phosphatidate cytidylyltransferase | CTP + 1,2-diisohexadecanoyl-sn-glycerol 3-phosphate <=> PPi + H+ + CDP-1,2-diisohexadecanoylglycerol | cytosol | 2.7.7.41 | G5S_RS02240 | -
isohexadecanoyl-CDPdiacylglycerol-serine O-phosphatidyltransferase | L-Serine + CDP-1,2-diisohexadecanoylglycerol => CMP + 2 H+ + Diisohexadecanoylphosphatidylserine | cytosol | 2.7.8.8 | G5S_RS00245 | -
isohexadecanoyl-phosphatidylserine decarboxylase | 2 H+ + Diisohexadecanoylphosphatidylserine <=> CO2 + Diisohexadecanoylphosphatidylethanolamine | cytosol | 4.1.1.65 | G5S_RS00925 | -
isohexadecanoyl-CDPdiacylglycerol:sn-glycerol-3-phosphate 3-phosphatidyltransferase | Glycerol-3-phosphate + CDP-1,2-diisohexadecanoylglycerol <=> CMP + Diisohexadecanoylphosphatidylglycerophosphate | cytosol | 2.7.8.5 | G5S_RS00405 | -
isohexadecanoyl-glycerol-3-phosphate O-acyltransferase | Glycerol-3-phosphate + fa6coa => CoA + 1-isohexadecanoyl-sn-glycerol 3-phosphate | cytosol | 2.3.1.15 | G5S_RS00345 or G5S_RS00330 | -
14-methyl-pentadecanoyl-ACP:[acyl-carrier-protein] transferase | CoA + 2 H+ + 14-methyl-pentadecanoyl-ACP <=> fa6coa + ACP | cytosol | 2.3.1.0 | G5S_RS03705 | -
[Acyl-carrier-protein] acetyltransferase | CoA + Myristoyl-ACP <=> Myristoyl-CoA + ACP | cytosol | - | G5S_RS03705 | -
myristoyl-glycerol-3-phosphate O-acyltransferase | Glycerol-3-phosphate + Myristoyl-CoA => CoA + 1-tetradecanoyl-sn-glycerol 3-phosphate | cytosol | 2.3.1.15 | G5S_RS00345 or G5S_RS00330 | -
myristoyl-1-acylglycerol-3-phosphate O-acyltransferase | H+ + Myristoyl-CoA + 1-tetradecanoyl-sn-glycerol 3-phosphate => CoA + 1,2-ditetradecanoyl-sn-glycerol 3-phosphate | cytosol | 2.3.1.51 | G5S_RS02230 | -
stearyl-ACP:[acyl-carrier-protein] transferase | CoA + H+ + Octodecanoyl-ACP <=> strcoa + ACP | cytosol | 2.3.1.3 | G5S_RS03705 | -
stearoyl-1-acylglycerol-3-phosphate O-acyltransferase | H+ + strcoa + 1-octadecanoyl-sn-glycerol 3-phosphate => CoA + 1,2-dioctadecanoyl-sn-glycerol 3-phosphate | cytosol | 2.3.1.51 | G5S_RS02230 | -
13-methyl-tetra-decanoyl-ACP:[acyl-carrier-protein] transferase | CoA + 2 H+ + 13-methyl-tetra-decanoyl-ACP <=> fa3coa + ACP | cytosol | 2.3.1.0 | G5S_RS03705 | -
isopentadecanoyl-glycerol-3-phosphate O-acyltransferase | Glycerol-3-phosphate + fa3coa => CoA + 1-isopentadecanoyl-sn-glycerol 3-phosphate | cytosol | 2.3.1.15 | G5S_RS00345 or G5S_RS00330 | -
isopentadecanoyl-1-acylglycerol-3-phosphate O-acyltransferase | fa3coa + 1-isopentadecanoyl-sn-glycerol 3-phosphate => CoA + H+ + 1,2-diisopentadecanoyl-sn-glycerol 3-phosphate | cytosol | 2.3.1.51 | G5S_RS02230 | -
isopentadecanoyl-phosphatidate cytidylyltransferase | CTP + 1,2-diisopentadecanoyl-sn-glycerol 3-phosphate <=> PPi + H+ + CDP-1,2-diisopentadecanoylglycerol | cytosol | 2.7.7.41 | G5S_RS02240 | -
isopentadecanoyl-CDPdiacylglycerol:sn-glycerol-3-phosphate 3-phosphatidyltransferase | Glycerol-3-phosphate + CDP-1,2-diisopentadecanoylglycerol <=> CMP + Diisopentadecanoylphosphatidylglycerophosphate | cytosol | 2.7.8.5 | G5S_RS00405 | -
isopentadecanoyl-CDPdiacylglycerol-serine O-phosphatidyltransferase | L-Serine + CDP-1,2-diisopentadecanoylglycerol => CMP + 2 H+ + Diisopentadecanoylphosphatidylserine | cytosol | 2.7.8.8 | G5S_RS00245 | -
isopentadecanoyl-phosphatidylserine decarboxylase | 2 H+ + Diisopentadecanoylphosphatidylserine <=> CO2 + Diisopentadecanoylphosphatidylethanolamine | cytosol | 4.1.1.65 | G5S_RS00925 | -
2-methylbutanoyl-CoA:[acyl-carrier-protein] transferase | 2-Methylbutyryl-CoA + ACP <=> CoA + H+ + 2-methylbutyryl-ACP | cytosol | 2.3.1.0 | G5S_RS03705 | -
4-methyl-3-oxo-hexanoyl-ACP:malonyl-[acyl-carrier-protein] C-acyltransferase (decarboxylating) | Malonyl-acyl-carrierprotein- + 2-methylbutyryl-ACP => CO2 + ACP + 4-methyl-3-oxo-hexanoyl-ACP | cytosol | 2.3.1.0 | G5S_RS00530 and G5S_RS03700 | -
2-methylpropionyl-CoA:[acyl-carrier-protein] transferase | Isobutyryl-CoA + ACP <=> CoA + H+ + isobutyryl-ACP | cytosol | 2.3.1.0 | G5S_RS03705 | -
2-methylpropionyl-ACP:malonyl-[acyl-carrier-protein] C-acyltransferase (decarboxylating) | Malonyl-acyl-carrierprotein- + isobutyryl-ACP => CO2 + ACP + 4-methyl-3-oxo-pentanoyl-ACP | cytosol | 2.3.1.0 | G5S_RS00530 and G5S_RS03700 | -
14-methyl-hexa-decanoyl-ACP:[acyl-carrier-protein] transferase | CoA + 2 H+ + 14-methyl-hexa-decanoyl-ACP <=> fa12coa + ACP | cytosol | 2.3.1.0 | G5S_RS03705 | -
anteisoheptadecanoyl-1-acylglycerol-3-phosphate O-acyltransferase | fa12coa + 1-anteisoheptadecanoyl-sn-glycerol 3-phosphate => CoA + H+ + 1,2-dianteisoheptadecanoyl-sn-glycerol 3-phosphate | cytosol | 2.3.1.51 | G5S_RS02230 | -
anteisoheptadecanoyl-phosphatidate cytidylyltransferase | CTP + 1,2-dianteisoheptadecanoyl-sn-glycerol 3-phosphate <=> PPi + H+ + CDP-1,2-dianteisoheptadecanoylglycerol | cytosol | 2.7.7.41 | G5S_RS02240 | -
anteisoheptadecanoyl-CDPdiacylglycerol-serine O-phosphatidyltransferase | L-Serine + CDP-1,2-dianteisoheptadecanoylglycerol => CMP + 2 H+ + Dianteisoheptadecanoylphosphatidylserine | cytosol | 2.7.8.8 | G5S_RS00245 | -
anteisoheptadecanoyl-phosphatidylserine decarboxylase | 2 H+ + Dianteisoheptadecanoylphosphatidylserine <=> CO2 + Dianteisoheptadecanoylphosphatidylethanolamine | cytosol | 4.1.1.65 | G5S_RS00925 | -
GramNegativeBiomass auto biomass | 35.5403 H2O + 40.1102 ATP + 0.00309647 NAD + 0.00309647 NADP + 0.00309647 CoA + 0.00309647 FAD + 0.00309647 Pyridoxal phosphate + 0.00309647 S-Adenosyl-L-methionine + 0.219088 L-Glutamate + 0.00309647 Heme + 0.00309647 Mn2+ + 0.50987 Glycine + 0.00309647 Zn2+ + 0.427934 L-Alanine + 0.135407 GTP + 0.285438 L-Lysine + 0.200831 L-Aspartate + 0.00309647 GSH + 0.00309647 Sulfate + 0.246697 L-Arginine + 0.0841036 CTP + 0.219088 L-Glutamine + 0.179456 L-Serine + 0.00309647 TPP + 0.00309647 Cu2+ + 0.127801 L-Methionine + 0.0908319 UTP + 0.00309647 Ca2+ + 0.0472019 L-Tryptophan + 0.154519 L-Phenylalanine + 0.120677 L-Tyrosine + 0.0761465 L-Cysteine + 0.00309647 Tetrahydrofolate + 0.00309647 Cl- + 0.375389 L-Leucine + 0.0188741 dATP + 0.00309647 Putrescine + 0.0792636 L-Histidine + 0.184355 L-Proline + 0.200831 L-Asparagine + 0.00309647 Co2+ + 0.352233 L-Valine + 0.211073 L-Threonine + 0.00309647 Calomide + 0.00309647 10-Formyltetrahydrofolate + 0.00309647 K+ + 0.00309647 Riboflavin + 0.0131702 dGTP + 0.00309647 Mg + 0.00309647 Spermidine + 0.241799 L-Isoleucine + 0.00309647 5-Methyltetrahydrofolate + 0.0131702 dCTP + 0.0188741 TTP + 0.00309647 Siroheme + 0.0250106 Bactoprenyl diphosphate + 0.00309647 Fe2+ + 0.00309647 fe3 + 0.00309647 ACP + 0.00309647 2-Demethylmenaquinone 8 + 0.0250106 core oligosaccharide lipid A + 0.00309647 Menaquinone 8 + 0.010648 phosphatidylethanolamine dioctadecanoyl + 0.010648 Phosphatidylglycerol dioctadecanoyl + 0.00309647 Ubiquinone-8 + 0.0250106 Peptidoglycan polymer (n subunits) + 0.010648 Diisoheptadecanoylphosphatidylethanolamine + 0.010648 Dianteisoheptadecanoylphosphatidylethanolamine + 0.010648 Diisoheptadecanoylphosphatidylglycerol + 0.010648 Dianteisoheptadecanoylphosphatidylglycerol + 0.010648 Stearoylcardiolipin (B. subtilis) + 0.010648 Isoheptadecanoylcardiolipin (B. subtilis) + 0.010648 Anteisoheptadecanoylcardiolipin (B. subtilis) + Protein biosynthesis + DNA replication + RNA transcription => 40 ADP + 39.9969 Phosphate + 0.484607 PPi + 40 H+ + 0.00309647 Dimethylbenzimidazole + 0.00309647 Cobinamide + Biomass + 0.00309647 apo-ACP + 0.0250106 Peptidoglycan polymer (n-1 subunits) | cytosol | - | - | -
Peptidoglycan subunit synthesis | Undecaprenyl-diphospho-N-acetylmuramoyl--N-acetylglucosamine-L-ala-D-glu-meso-2-6-diaminopimeloyl-D-ala-D-ala + Peptidoglycan polymer (n-1 subunits) => Bactoprenyl diphosphate + Peptidoglycan polymer (n subunits) | cytosol | - | - | -
anteisoheptadecanoyl-CDPdiacylglycerol:sn-glycerol-3-phosphate 3-phosphatidyltransferase | Glycerol-3-phosphate + CDP-1,2-dianteisoheptadecanoylglycerol <=> CMP + Dianteisoheptadecanoylphosphatidylglycerophosphate | cytosol | 2.7.8.5 | G5S_RS00405 | -
anteisoheptadecanoyl-Phosphatidylglycerophosphate phosphohydrolase | H2O + Dianteisoheptadecanoylphosphatidylglycerophosphate => Phosphate + H+ + Dianteisoheptadecanoylphosphatidylglycerol | cytosol | 3.1.3.27 | - | -
anteisoheptadecanoyl-cardiolipin synthase | 2 Dianteisoheptadecanoylphosphatidylglycerol => Glycerol + Anteisoheptadecanoylcardiolipin (B. subtilis) | cytosol | - | - | -
anteisoheptadecanoyl-glycerol-3-phosphate O-acyltransferase | Glycerol-3-phosphate + fa12coa => CoA + 1-anteisoheptadecanoyl-sn-glycerol 3-phosphate | cytosol | 2.3.1.15 | G5S_RS00345 or G5S_RS00330 | -
12-methyl-tetra-decanoyl-ACP:[acyl-carrier-protein] transferase | CoA + 2 H+ + 12-methyl-tetra-decanoyl-ACP <=> fa4coa + ACP | cytosol | 2.3.1.0 | G5S_RS03705 | -
anteisopentadecanoyl-glycerol-3-phosphate O-acyltransferase | Glycerol-3-phosphate + fa4coa => CoA + 1-anteisopentadecanoyl-sn-glycerol 3-phosphate | cytosol | 2.3.1.15 | G5S_RS00345 or G5S_RS00330 | -
anteisopentadecanoyl-1-acylglycerol-3-phosphate O-acyltransferase | fa4coa + 1-anteisopentadecanoyl-sn-glycerol 3-phosphate => CoA + H+ + 1,2-dianteisopentadecanoyl-sn-glycerol 3-phosphate | cytosol | 2.3.1.51 | G5S_RS02230 | -
anteisopentadecanoyl-phosphatidate cytidylyltransferase | CTP + 1,2-dianteisopentadecanoyl-sn-glycerol 3-phosphate <=> PPi + H+ + CDP-1,2-dianteisopentadecanoylglycerol | cytosol | 2.7.7.41 | G5S_RS02240 | -
anteisopentadecanoyl-CDPdiacylglycerol-serine O-phosphatidyltransferase | L-Serine + CDP-1,2-dianteisopentadecanoylglycerol => CMP + 2 H+ + Dianteisopentadecanoylphosphatidylserine | cytosol | 2.7.8.8 | G5S_RS00245 | -
anteisopentadecanoyl-phosphatidylserine decarboxylase | 2 H+ + Dianteisopentadecanoylphosphatidylserine <=> CO2 + Dianteisopentadecanoylphosphatidylethanolamine | cytosol | 4.1.1.65 | G5S_RS00925 | -
anteisopentadecanoyl-CDPdiacylglycerol:sn-glycerol-3-phosphate 3-phosphatidyltransferase | Glycerol-3-phosphate + CDP-1,2-dianteisopentadecanoylglycerol <=> CMP + Dianteisopentadecanoylphosphatidylglycerophosphate | cytosol | 2.7.8.5 | G5S_RS00405 | -
12-methyl-tridecanoyl-ACP:[acyl-carrier-protein] transferase | CoA + 2 H+ + 12-methyl-tridecanoyl-ACP <=> fa1coa + ACP | cytosol | 2.3.1.0 | G5S_RS03705 | -
isotetradecanoyl-1-acylglycerol-3-phosphate O-acyltransferase | fa1coa + 1-isotetradecanoyl-sn-glycerol 3-phosphate => CoA + H+ + 1,2-diisotetradecanoyl-sn-glycerol 3-phosphate | cytosol | 2.3.1.51 | G5S_RS02230 | -
isotetradecanoyl-phosphatidate cytidylyltransferase | CTP + 1,2-diisotetradecanoyl-sn-glycerol 3-phosphate <=> PPi + H+ + CDP-1,2-diisotetradecanoylglycerol | cytosol | 2.7.7.41 | G5S_RS02240 | -
isotetradecanoyl-CDPdiacylglycerol-serine O-phosphatidyltransferase | L-Serine + CDP-1,2-diisotetradecanoylglycerol => CMP + 2 H+ + Diisotetradecanoylphosphatidylserine | cytosol | 2.7.8.8 | G5S_RS00245 | -
isotetradecanoyl-phosphatidylserine decarboxylase | 2 H+ + Diisotetradecanoylphosphatidylserine <=> CO2 + Diisotetradecanoylphosphatidylethanolamine | cytosol | 4.1.1.65 | G5S_RS00925 | -
isotetradecanoyl-CDPdiacylglycerol:sn-glycerol-3-phosphate 3-phosphatidyltransferase | Glycerol-3-phosphate + CDP-1,2-diisotetradecanoylglycerol <=> CMP + Diisotetradecanoylphosphatidylglycerophosphate | cytosol | 2.7.8.5 | G5S_RS00405 | -
isotetradecanoyl-glycerol-3-phosphate O-acyltransferase | Glycerol-3-phosphate + fa1coa => CoA + 1-isotetradecanoyl-sn-glycerol 3-phosphate | cytosol | 2.3.1.15 | G5S_RS00345 or G5S_RS00330 | -
15-methyl-hexa-decanoyl-ACP:[acyl-carrier-protein] transferase | CoA + 2 H+ + 15-methyl-hexa-decanoyl-ACP <=> fa11coa + ACP | cytosol | 2.3.1.0 | G5S_RS03705 | -
isoheptadecanoyl-glycerol-3-phosphate O-acyltransferase | Glycerol-3-phosphate + fa11coa => CoA + 1-isoheptadecanoyl-sn-glycerol 3-phosphate | cytosol | 2.3.1.15 | G5S_RS00345 or G5S_RS00330 | -
isoheptadecanoyl-1-acylglycerol-3-phosphate O-acyltransferase | fa11coa + 1-isoheptadecanoyl-sn-glycerol 3-phosphate => CoA + H+ + 1,2-diisoheptadecanoyl-sn-glycerol 3-phosphate | cytosol | 2.3.1.51 | G5S_RS02230 | -
isoheptadecanoyl-phosphatidate cytidylyltransferase | CTP + 1,2-diisoheptadecanoyl-sn-glycerol 3-phosphate <=> PPi + H+ + CDP-1,2-diisoheptadecanoylglycerol | cytosol | 2.7.7.41 | G5S_RS02240 | -
isoheptadecanoyl-CDPdiacylglycerol-serine O-phosphatidyltransferase | L-Serine + CDP-1,2-diisoheptadecanoylglycerol => CMP + 2 H+ + Diisoheptadecanoylphosphatidylserine | cytosol | 2.7.8.8 | G5S_RS00245 | -
isoheptadecanoyl-phosphatidylserine decarboxylase | 2 H+ + Diisoheptadecanoylphosphatidylserine <=> CO2 + Diisoheptadecanoylphosphatidylethanolamine | cytosol | 4.1.1.65 | G5S_RS00925 | -
isoheptadecanoyl-CDPdiacylglycerol:sn-glycerol-3-phosphate 3-phosphatidyltransferase | Glycerol-3-phosphate + CDP-1,2-diisoheptadecanoylglycerol <=> CMP + Diisoheptadecanoylphosphatidylglycerophosphate | cytosol | 2.7.8.5 | G5S_RS00405 | -
isoheptadecanoyl-Phosphatidylglycerophosphate phosphohydrolase | H2O + Diisoheptadecanoylphosphatidylglycerophosphate => Phosphate + H+ + Diisoheptadecanoylphosphatidylglycerol | cytosol | 3.1.3.27 | - | -
isoheptadecanoyl-cardiolipin synthase | 2 Diisoheptadecanoylphosphatidylglycerol => Glycerol + Isoheptadecanoylcardiolipin (B. subtilis) | cytosol | - | - | -
3-methylbutanoyl-CoA:[acyl-carrier-protein] transferase | Isovaleryl-CoA + ACP <=> CoA + H+ + isovaleryl-ACP | cytosol | 2.3.1.0 | G5S_RS03705 | -
3-methylbutanoyl-ACP:malonyl-[acyl-carrier-protein] C-acyltransferase (decarboxylating) | Malonyl-acyl-carrierprotein- + isovaleryl-ACP => CO2 + ACP + 5-methyl-3-oxo-hexanoyl-ACP | cytosol | 2.3.1.0 | G5S_RS00530 and G5S_RS03700 | -
5-methyl-3-oxo-hexanoyl-ACP:NADP+ oxidoreductase | NADPH + H+ + 5-methyl-3-oxo-hexanoyl-ACP <=> NADP + 5-methyl-3-hydroxy-hexanoyl-ACP | cytosol | 1.1.1.0 | G5S_RS03710 | -
5-methyl-3-hydroxy-hexanoyl-ACP hydro-lyase | 5-methyl-3-hydroxy-hexanoyl-ACP => H2O + 5-methyl-trans-hex-2-enoyl-ACP | cytosol | 4.2.1.0 | - | -
5-methyl-trans-hex-2-enoyl-ACP:NAD+ oxidoreductase (A-specific) | NADH + H+ + 5-methyl-trans-hex-2-enoyl-ACP => NAD + 5-methyl-hexanoyl-ACP | cytosol | 1.3.1.0 | G5S_RS03235 | -
5-methyl-hexanoyl-ACP:malonyl-[acyl-carrier-protein] C-acyltransferase (decarboxylating) | Malonyl-acyl-carrierprotein- + 5-methyl-hexanoyl-ACP => CO2 + ACP + 7-methyl-3-oxo-octanoyl-ACP | cytosol | 2.3.1.0 | G5S_RS00530 and G5S_RS03700 | -
7-methyl-3-oxo-octanoyl-ACP:NADP+ oxidoreductase | NADPH + H+ + 7-methyl-3-oxo-octanoyl-ACP <=> NADP + 7-methyl-3-hydroxy-octanoyl-ACP | cytosol | 1.1.1.0 | G5S_RS03710 | -
7-methyl-3-hydroxy-octanoyl-ACP hydro-lyase | 7-methyl-3-hydroxy-octanoyl-ACP => H2O + 7-methyl-trans-oct-2-enoyl-ACP | cytosol | 4.2.1.0 | - | -
7-methyl-trans-oct-2-enoyl-ACP:NAD+ oxidoreductase (A-specific) | NADH + H+ + 7-methyl-trans-oct-2-enoyl-ACP => NAD + 7-methyl-octanoyl-ACP | cytosol | 1.3.1.0 | G5S_RS03235 | -
7-methyl-octanoyl-ACP:malonyl-[acyl-carrier-protein] C-acyltransferase (decarboxylating) | Malonyl-acyl-carrierprotein- + 7-methyl-octanoyl-ACP => CO2 + ACP + 9-methyl-3-oxo-decanoyl-ACP | cytosol | 2.3.1.0 | G5S_RS00530 and G5S_RS03700 | -
9-methyl-3-oxo-decanoyl-ACP:NADP+ oxidoreductase | NADPH + H+ + 9-methyl-3-oxo-decanoyl-ACP <=> NADP + 9-methyl-3-hydroxy-decanoyl-ACP | cytosol | 1.1.1.0 | G5S_RS03710 | -
9-methyl-3-hydroxy-decanoyl-ACP hydro-lyase | 9-methyl-3-hydroxy-decanoyl-ACP => H2O + 9-methyl-trans-dec-2-enoyl-ACP | cytosol | 4.2.1.0 | - | -
9-methyl-trans-dec-2-enoyl-ACP:NAD+ oxidoreductase (A-specific) | NADH + H+ + 9-methyl-trans-dec-2-enoyl-ACP => NAD + 9-methyl-decanoyl-ACP | cytosol | 1.3.1.0 | G5S_RS03235 | -
9-methyl-decanoyl-ACP:malonyl-[acyl-carrier-protein] C-acyltransferase (decarboxylating) | Malonyl-acyl-carrierprotein- + 9-methyl-decanoyl-ACP => CO2 + ACP + 11-methyl-3-oxo-dodecanoyl-ACP | cytosol | 2.3.1.0 | G5S_RS00530 and G5S_RS03700 | -
11-methyl-3-oxo-dodecanoyl-ACP:NADP+ oxidoreductase | NADPH + H+ + 11-methyl-3-oxo-dodecanoyl-ACP <=> NADP + 11-methyl-3-hydroxy-dodecanoyl-ACP | cytosol | 1.1.1.0 | G5S_RS03710 | -
11-methyl-3-hydroxy-dodecanoyl-ACP hydro-lyase | 11-methyl-3-hydroxy-dodecanoyl-ACP => H2O + 11-methyl-trans-dodec-2-enoyl-ACP | cytosol | 4.2.1.0 | - | -
11-methyl-trans-dodec-2-enoyl-ACP:NAD+ oxidoreductase (A-specific) | NADH + H+ + 11-methyl-trans-dodec-2-enoyl-ACP => NAD + 11-methyl-dodecanoyl-ACP | cytosol | 1.3.1.0 | G5S_RS03235 | -
11-methyl-dodecanoyl-ACP:malonyl-[acyl-carrier-protein] C-acyltransferase (decarboxylating) | Malonyl-acyl-carrierprotein- + 11-methyl-dodecanoyl-ACP => CO2 + ACP + 13-methyl-3-oxo-tetra-decanoyl-ACP | cytosol | 2.3.1.0 | G5S_RS00530 and G5S_RS03700 | -
13-methyl-3-oxo-tetra-decanoyl-ACP:NADP+ oxidoreductase | NADPH + H+ + 13-methyl-3-oxo-tetra-decanoyl-ACP <=> NADP + 13-methyl-3-hydroxy-tetra-decanoyl-ACP | cytosol | 1.1.1.0 | G5S_RS03710 | -
13-methyl-3-hydroxy-tetra-decanoyl-ACP hydro-lyase | 13-methyl-3-hydroxy-tetra-decanoyl-ACP => H2O + 13-methyl-trans-tetra-dec-2-enoyl-ACP | cytosol | 4.2.1.0 | - | -
13-methyl-trans-tetra-dec-2-enoyl-ACP:NAD+ oxidoreductase (A-specific) | NADH + H+ + 13-methyl-trans-tetra-dec-2-enoyl-ACP => NAD + 13-methyl-tetra-decanoyl-ACP | cytosol | 1.3.1.0 | G5S_RS03235 | -
13-methyl-tetra-decanoyl-ACP:malonyl-[acyl-carrier-protein] C-acyltransferase (decarboxylating) | Malonyl-acyl-carrierprotein- + 13-methyl-tetra-decanoyl-ACP => CO2 + ACP + 15-methyl-3-oxo-hexa-decanoyl-ACP | cytosol | 2.3.1.0 | G5S_RS00530 and G5S_RS03700 | -
15-methyl-3-oxo-hexa-decanoyl-ACP:NADP+ oxidoreductase | NADPH + H+ + 15-methyl-3-oxo-hexa-decanoyl-ACP <=> NADP + 15-methyl-3-hydroxy-hexa-decanoyl-ACP | cytosol | 1.1.1.0 | G5S_RS03710 | -
15-methyl-3-hydroxy-hexa-decanoyl-ACP hydro-lyase | 15-methyl-3-hydroxy-hexa-decanoyl-ACP => H2O + 15-methyl-trans-hexa-dec-2-enoyl-ACP | cytosol | 4.2.1.0 | - | -
15-methyl-trans-hexa-dec-2-enoyl-ACP:NAD+ oxidoreductase (A-specific) | NADH + H+ + 15-methyl-trans-hexa-dec-2-enoyl-ACP => NAD + 15-methyl-hexa-decanoyl-ACP | cytosol | 1.3.1.0 | G5S_RS03235 | -
4-methyl-3-oxo-pentanoyl-ACP:NADP+ oxidoreductase | NADPH + H+ + 4-methyl-3-oxo-pentanoyl-ACP <=> NADP + 4-methyl-3-hydroxy-pentanoyl-ACP | cytosol | 1.1.1.0 | G5S_RS03710 | -
4-methyl-3-oxo-hexanoyl-ACP:NADP+ oxidoreductase | NADPH + H+ + 4-methyl-3-oxo-hexanoyl-ACP <=> NADP + 4-methyl-3-hydroxy-hexanoyl-ACP | cytosol | 1.1.1.0 | G5S_RS03710 | -
4-methyl-3-hydroxy-hexanoyl-ACP hydro-lyase | 4-methyl-3-hydroxy-hexanoyl-ACP => H2O + 4-methyl-trans-hex-2-enoyl-ACP | cytosol | 4.2.1.0 | - | -
4-methyl-trans-hex-2-enoyl-ACP:NAD+ oxidoreductase (A-specific) | NADH + H+ + 4-methyl-trans-hex-2-enoyl-ACP => NAD + 4-methyl-hexanoyl-ACP | cytosol | 1.3.1.0 | G5S_RS03235 | -
4-methyl-hexanoyl-ACP:malonyl-[acyl-carrier-protein] C-acyltransferase (decarboxylating) | Malonyl-acyl-carrierprotein- + 4-methyl-hexanoyl-ACP => CO2 + ACP + 6-methyl-3-oxo-octanoyl-ACP | cytosol | 2.3.1.0 | G5S_RS00530 and G5S_RS03700 | -
6-methyl-3-oxo-octanoyl-ACP:NADP+ oxidoreductase | NADPH + H+ + 6-methyl-3-oxo-octanoyl-ACP <=> NADP + 6-methyl-3-hydroxy-octanoyl-ACP | cytosol | 1.1.1.0 | G5S_RS03710 | -
6-methyl-3-hydroxy-octanoyl-ACP hydro-lyase | 6-methyl-3-hydroxy-octanoyl-ACP => H2O + 6-methyl-trans-oct-2-enoyl-ACP | cytosol | 4.2.1.0 | - | -
6-methyl-trans-oct-2-enoyl-ACP:NAD+ oxidoreductase (A-specific) | NADH + H+ + 6-methyl-trans-oct-2-enoyl-ACP => NAD + 6-methyl-octanoyl-ACP | cytosol | 1.3.1.0 | G5S_RS03235 | -
6-methyl-octanoyl-ACP:malonyl-[acyl-carrier-protein] C-acyltransferase (decarboxylating) | Malonyl-acyl-carrierprotein- + 6-methyl-octanoyl-ACP => CO2 + ACP + 8-methyl-3-oxo-decanoyl-ACP | cytosol | 2.3.1.0 | G5S_RS00530 and G5S_RS03700 | -
8-methyl-3-oxo-decanoyl-ACP:NADP+ oxidoreductase | NADPH + H+ + 8-methyl-3-oxo-decanoyl-ACP <=> NADP + 8-methyl-3-hydroxy-decanoyl-ACP | cytosol | 1.1.1.0 | G5S_RS03710 | -
8-methyl-3-hydroxy-decanoyl-ACP hydro-lyase | 8-methyl-3-hydroxy-decanoyl-ACP => H2O + 8-methyl-trans-dec-2-enoyl-ACP | cytosol | 4.2.1.0 | - | -
8-methyl-trans-dec-2-enoyl-ACP:NAD+ oxidoreductase (A-specific) | NADH + H+ + 8-methyl-trans-dec-2-enoyl-ACP => NAD + 8-methyl-decanoyl-ACP | cytosol | 1.3.1.0 | G5S_RS03235 | -
8-methyl-decanoyl-ACP:malonyl-[acyl-carrier-protein] C-acyltransferase (decarboxylating) | Malonyl-acyl-carrierprotein- + 8-methyl-decanoyl-ACP => CO2 + ACP + 10-methyl-3-oxo-dodecanoyl-ACP | cytosol | 2.3.1.0 | G5S_RS00530 and G5S_RS03700 | -
10-methyl-3-oxo-dodecanoyl-ACP:NADP+ oxidoreductase | NADPH + H+ + 10-methyl-3-oxo-dodecanoyl-ACP <=> NADP + 10-methyl-3-hydroxy-dodecanoyl-ACP | cytosol | 1.1.1.0 | G5S_RS03710 | -
10-methyl-3-hydroxy-dodecanoyl-ACP hydro-lyase | 10-methyl-3-hydroxy-dodecanoyl-ACP => H2O + 10-methyl-trans-dodec-2-enoyl-ACP | cytosol | 4.2.1.0 | - | -
10-methyl-trans-dodec-2-enoyl-ACP:NAD+ oxidoreductase (A-specific) | NADH + H+ + 10-methyl-trans-dodec-2-enoyl-ACP => NAD + 10-methyl-dodecanoyl-ACP | cytosol | 1.3.1.0 | G5S_RS03235 | -
10-methyl-dodecanoyl-ACP:malonyl-[acyl-carrier-protein] C-acyltransferase (decarboxylating) | Malonyl-acyl-carrierprotein- + 10-methyl-dodecanoyl-ACP => CO2 + ACP + 12-methyl-3-oxo-tetra-decanoyl-ACP | cytosol | 2.3.1.0 | G5S_RS00530 and G5S_RS03700 | -
12-methyl-3-oxo-tetra-decanoyl-ACP:NADP+ oxidoreductase | NADPH + H+ + 12-methyl-3-oxo-tetra-decanoyl-ACP <=> NADP + 12-methyl-3-hydroxy-tetra-decanoyl-ACP | cytosol | 1.1.1.0 | G5S_RS03710 | -
12-methyl-3-hydroxy-tetra-decanoyl-ACP hydro-lyase | 12-methyl-3-hydroxy-tetra-decanoyl-ACP => H2O + 12-methyl-trans-tetra-dec-2-enoyl-ACP | cytosol | 4.2.1.0 | - | -
12-methyl-trans-tetra-dec-2-enoyl-ACP:NAD+ oxidoreductase (A-specific) | NADH + H+ + 12-methyl-trans-tetra-dec-2-enoyl-ACP => NAD + 12-methyl-tetra-decanoyl-ACP | cytosol | 1.3.1.0 | G5S_RS03235 | -
12-methyl-tetra-decanoyl-ACP:malonyl-[acyl-carrier-protein] C-acyltransferase (decarboxylating) | Malonyl-acyl-carrierprotein- + 12-methyl-tetra-decanoyl-ACP => CO2 + ACP + 14-methyl-3-oxo-hexa-decanoyl-ACP | cytosol | 2.3.1.0 | G5S_RS00530 and G5S_RS03700 | -
14-methyl-3-oxo-hexa-decanoyl-ACP:NADP+ oxidoreductase | NADPH + H+ + 14-methyl-3-oxo-hexa-decanoyl-ACP <=> NADP + 14-methyl-3-hydroxy-hexa-decanoyl-ACP | cytosol | 1.1.1.0 | G5S_RS03710 | -
14-methyl-3-hydroxy-hexa-decanoyl-ACP hydro-lyase | 14-methyl-3-hydroxy-hexa-decanoyl-ACP => H2O + 14-methyl-trans-hexa-dec-2-enoyl-ACP | cytosol | 4.2.1.0 | - | -
14-methyl-trans-hexa-dec-2-enoyl-ACP:NAD+ oxidoreductase (A-specific) | NADH + H+ + 14-methyl-trans-hexa-dec-2-enoyl-ACP => NAD + 14-methyl-hexa-decanoyl-ACP | cytosol | 1.3.1.0 | G5S_RS03235 | -
DNA replication | => DNA replication | cytosol | - | G5S_RS03815 and G5S_RS00425 and G5S_RS00490 and G5S_RS01225 and G5S_RS03335 and G5S_RS02990 and G5S_RS03820 and G5S_RS03830 and G5S_RS01480 and G5S_RS01475 and G5S_RS04335 and G5S_RS03645 and G5S_RS01240 and G5S_RS01730 and G5S_RS03140 and G5S_RS03505 | -
aminopeptidase | H2O + gly-asp-L <=> Glycine + L-Aspartate | cytosol | 3.4.13.18 | G5S_RS00110 or G5S_RS03340 or G5S_RS01040 | -
Gly-Phe aminopeptidase | H2O + Gly-Phe <=> Glycine + L-Phenylalanine | cytosol | 3.4.11.2 | G5S_RS00110 or G5S_RS03340 or G5S_RS01040 | -
aminopeptidase | H2O + L-alanylglycine <=> Glycine + L-Alanine | cytosol | 3.4.13.18 | G5S_RS00110 or G5S_RS03340 or G5S_RS01040 | -
Gly-Try aminopeptidase | H2O + Gly-Tyr <=> Glycine + L-Tyrosine | cytosol | 3.4.11.2 | G5S_RS00110 or G5S_RS03340 or G5S_RS01040 | -
aminopeptidase | H2O + Gly-Gln <=> Glycine + L-Glutamine | cytosol | 3.4.13.18 | G5S_RS00110 or G5S_RS03340 or G5S_RS01040 | -
Gly-Cys aminopeptidase | H2O + Gly-Cys <=> Glycine + L-Cysteine | cytosol | 3.4.11.2 | G5S_RS00110 or G5S_RS03340 or G5S_RS01040 | -
methionyl aminopeptidase | H2O + gly-glu-L <=> L-Glutamate + Glycine | cytosol | - | G5S_RS00110 or G5S_RS03340 or G5S_RS01040 | -
methionyl aminopeptidase | H2O + ala-L-glu-L <=> L-Glutamate + L-Alanine | cytosol | - | G5S_RS00110 or G5S_RS03340 or G5S_RS01040 | -
4-Hydroxy-L-glutamate:2-oxoglutarate aminotransferase | 2-Oxoglutarate + 4-Hydroxy-L-glutamate <=> L-Glutamate + 4-Hydroxy-2-oxoglutarate | cytosol | 2.6.1.23 | G5S_RS01370 | -
methionyl aminopeptidase | H2O + ala-L-Thr-L <=> L-Alanine + L-Threonine | cytosol | - | G5S_RS00110 or G5S_RS03340 or G5S_RS01040 | -
aminopeptidase | H2O + Ala-Gln <=> L-Alanine + L-Glutamine | cytosol | 3.4.13.18 | G5S_RS00110 or G5S_RS03340 or G5S_RS01040 | -
aminopeptidase | H2O + ala-L-asp-L <=> L-Alanine + L-Aspartate | cytosol | 3.4.13.18 | G5S_RS00110 or G5S_RS03340 or G5S_RS01040 | -
aminopeptidase | H2O + Ala-His <=> L-Alanine + L-Histidine | cytosol | 3.4.13.18 | G5S_RS00110 or G5S_RS03340 or G5S_RS01040 | -
methionyl aminopeptidase | H2O + H+ + met-L-ala-L <=> L-Alanine + L-Methionine | cytosol | - | G5S_RS00110 or G5S_RS03340 or G5S_RS01040 | -
aminopeptidase | H2O + Gly-Met <=> Glycine + L-Methionine | cytosol | 3.4.13.18 | G5S_RS00110 or G5S_RS03340 or G5S_RS01040 | -
Gly-Leu aminopeptidase | H2O + Gly-Leu <=> Glycine + L-Leucine | cytosol | 3.4.11.2 | G5S_RS00110 or G5S_RS03340 or G5S_RS01040 | -
methionyl aminopeptidase | H2O + gly-asn-L <=> Glycine + L-Asparagine | cytosol | - | G5S_RS00110 or G5S_RS03340 or G5S_RS01040 | -
Threonine dehydrogenase | NADH + Acetate + Glycine + 2 H+ => H2O + NAD + L-Threonine | cytosol | - | - | -
Aminotransferase | L-Leucine + Phenylpyruvate => L-Phenylalanine + 4MOP | cytosol | - | - | -
methionyl aminopeptidase | H2O + gly-pro-L => Glycine + L-Proline | cytosol | - | G5S_RS00110 or G5S_RS03340 or G5S_RS01040 | -
FACOAL150(anteiso) | ATP + CoA + fa4 => PPi + AMP + fa4coa | cytosol | 6.2.1.3 | G5S_RS00500 | -
14-methyl-trans-pentadec-2-enoyl-ACP:NAD+ oxidoreductase (A-specific) | NADH + H+ + 14-methyl-trans-pentadec-2-enoyl-ACP => NAD + 14-methyl-pentadecanoyl-ACP | cytosol | 1.3.1.0 | G5S_RS03235 | -
Acetyl-CoA:carbon-dioxide ligase (ADP-forming) | Acetyl-CoA + Carboxybiotin-carboxyl-carrier protein => Malonyl-CoA + Holo-[carboxylase] | cytosol | 6.4.1.2 | G5S_RS03195 and G5S_RS03030 | -
10-methyl-trans-undec-2-enoyl-ACP:NAD+ oxidoreductase (A-specific) | NADH + H+ + 10-methyl-trans-undec-2-enoyl-ACP => NAD + 10-methyl-undecanoyl-ACP | cytosol | 1.3.1.0 | G5S_RS03235 | -
10-methyl-undecanoyl-ACP:malonyl-[acyl-carrier-protein] C-acyltransferase (decarboxylating) | Malonyl-acyl-carrierprotein- + 10-methyl-undecanoyl-ACP => CO2 + ACP + 12-methyl-3-oxo-tridecanoyl-ACP | cytosol | 2.3.1.0 | G5S_RS00530 and G5S_RS03700 | -
12-methyl-3-oxo-tridecanoyl-ACP:NADP+ oxidoreductase | NADPH + H+ + 12-methyl-3-oxo-tridecanoyl-ACP <=> NADP + 12-methyl-3-hydroxy-tridecanoyl-ACP | cytosol | 1.1.1.0 | G5S_RS03710 | -
6-methyl-trans-hept-2-enoyl-ACP:NAD+ oxidoreductase (A-specific) | NADH + H+ + 6-methyl-trans-hept-2-enoyl-ACP => NAD + 6-methyl-heptanoyl-ACP | cytosol | 1.3.1.0 | G5S_RS03235 | -
6-methyl-heptanoyl-ACP:malonyl-[acyl-carrier-protein] C-acyltransferase (decarboxylating) | Malonyl-acyl-carrierprotein- + 6-methyl-heptanoyl-ACP => CO2 + ACP + 8-methyl-3-oxo-nonanoyl-ACP | cytosol | 2.3.1.0 | G5S_RS00530 and G5S_RS03700 | -
8-methyl-3-oxo-nonanoyl-ACP:NADP+ oxidoreductase | NADPH + H+ + 8-methyl-3-oxo-nonanoyl-ACP <=> NADP + 8-methyl-3-hydroxy-nonanoyl-ACP | cytosol | 1.1.1.0 | G5S_RS03710 | -
guanylate kinase (GMP:dATP) | H+ + dATP + GMP <=> GDP + dADP | cytosol | - | G5S_RS04460 | -
RNA transcription | => RNA transcription | cytosol | - | G5S_RS03010 and G5S_RS00900 and G5S_RS04475 and G5S_RS01285 and G5S_RS04645 and G5S_RS00460 and G5S_RS01930 and G5S_RS04650 and G5S_RS03610 | -
aminopeptidase | H2O + Ala-Leu => L-Alanine + L-Leucine | cytosol | 3.4.13.18 | G5S_RS00110 or G5S_RS03340 or G5S_RS01040 | -
FACOAL170(anteiso) | ATP + CoA + fa12 => PPi + AMP + fa12coa | cytosol | 6.2.1.3 | G5S_RS00500 | -
Protein biosynthesis | => Protein biosynthesis | cytosol | - | G5S_RS00205 and G5S_RS01895 and G5S_RS01815 and G5S_RS04515 and G5S_RS01295 and G5S_RS04660 and G5S_RS01835 and G5S_RS00195 and G5S_RS00455 and G5S_RS04500 and G5S_RS01925 and G5S_RS00375 and G5S_RS03945 and G5S_RS02280 and G5S_RS01920 and G5S_RS01400 and G5S_RS01590 and G5S_RS03950 and G5S_RS02095 and G5S_RS02790 and G5S_RS02945 and G5S_RS03930 and G5S_RS01095 and G5S_RS00770 and G5S_RS00475 and G5S_RS00380 and G5S_RS04480 and G5S_RS01885 and G5S_RS01845 and G5S_RS04655 and G5S_RS01860 and G5S_RS01745 and G5S_RS00650 and G5S_RS03555 and G5S_RS04315 and G5S_RS02320 and G5S_RS01880 and G5S_RS01870 and G5S_RS01910 and G5S_RS01890 and G5S_RS01935 and G5S_RS02795 and G5S_RS02355 and G5S_RS00450 and G5S_RS00170 and G5S_RS04585 and G5S_RS01825 and G5S_RS01075 and G5S_RS00470 and G5S_RS01875 and G5S_RS01830 and G5S_RS00155 and G5S_RS02785 and G5S_RS00410 and G5S_RS01865 and G5S_RS00370 and G5S_RS00200 and G5S_RS01850 and G5S_RS04665 and G5S_RS04470 and G5S_RS02225 and G5S_RS04450 and G5S_RS01750 and G5S_RS02325 and G5S_RS03430 and G5S_RS02335 and G5S_RS01900 and G5S_RS01905 and G5S_RS01855 and G5S_RS02360 and G5S_RS01840 | -
Adenosine 3',5'-bisphosphate 3'-phosphohydrolase | H2O + Adenosine 3-5-bisphosphate => Phosphate + AMP | cytosol | 3.1.3.7 | G5S_RS00510 | -
3-Oxooctodecanoyl-ACP:malonyl-[acyl-carrier-protein] C-acyltransferase (decarboxylating) | hexadecanoyl-acp + Malonyl-acyl-carrierprotein- => CO2 + ACP + 3-Oxooctodecanoyl-ACP | cytosol | 2.3.1.0 | G5S_RS00530 and G5S_RS03700 | -
3-Hydroxyoctodecanoyl-ACP:NADP+ oxidoreductase | NADPH + H+ + 3-Oxooctodecanoyl-ACP <=> NADP + 3-Hydroxyoctodecanoyl-ACP | cytosol | 1.1.1.0 | G5S_RS03710 | -
rxn04132 | H2O + 5-Hydroxyisourate => CO2 + H+ + (R)-Allantoin | cytosol | - | - | -
FACOAL140(ISO) | ATP + CoA + fa1 => PPi + AMP + fa1coa | cytosol | 6.2.1.3 | G5S_RS00500 | -
4-methyl-trans-pent-2-enoyl-ACP:NAD+ oxidoreductase (A-specific) | NADH + H+ + 4-methyl-trans-pent-2-enoyl-ACP => NAD + 4-methyl-pentanoyl-ACP | cytosol | 1.3.1.0 | G5S_RS03235 | -
4-methyl-pentanoyl-ACP:malonyl-[acyl-carrier-protein] C-acyltransferase (decarboxylating) | Malonyl-acyl-carrierprotein- + 4-methyl-pentanoyl-ACP => CO2 + ACP + 6-methyl-3-oxo-heptanoyl-ACP | cytosol | 2.3.1.0 | G5S_RS00530 and G5S_RS03700 | -
6-methyl-3-oxo-heptanoyl-ACP:NADP+ oxidoreductase | NADPH + H+ + 6-methyl-3-oxo-heptanoyl-ACP <=> NADP + 6-methyl-3-hydroxy-heptanoyl-ACP | cytosol | 1.1.1.0 | G5S_RS03710 | -
12-methyl-trans-tridec-2-enoyl-ACP:NAD+ oxidoreductase (A-specific) | NADH + H+ + 12-methyl-trans-tridec-2-enoyl-ACP => NAD + 12-methyl-tridecanoyl-ACP | cytosol | 1.3.1.0 | G5S_RS03235 | -
12-methyl-tridecanoyl-ACP:malonyl-[acyl-carrier-protein] C-acyltransferase (decarboxylating) | Malonyl-acyl-carrierprotein- + 12-methyl-tridecanoyl-ACP => CO2 + ACP + 14-methyl-3-oxo-pentadecanoyl-ACP | cytosol | 2.3.1.0 | G5S_RS00530 and G5S_RS03700 | -
14-methyl-3-oxo-pentadecanoyl-ACP:NADP+ oxidoreductase | NADPH + H+ + 14-methyl-3-oxo-pentadecanoyl-ACP <=> NADP + 14-methyl-3-hydroxy-pentadecanoyl-ACP | cytosol | 1.1.1.0 | G5S_RS03710 | -
glycerol-3-phosphate: acyl-coa acyltransferase (16:0) | H+ + Glycerol-3-phosphate + Palmitoyl-CoA => CoA + 1-hexadecanoyl-sn-glycerol 3-phosphate | cytosol | 2.3.1.15 | G5S_RS00345 or G5S_RS00330 | -
palmitoyl-1-acylglycerol-3-phosphate O-acyltransferase | Palmitoyl-CoA + 1-hexadecanoyl-sn-glycerol 3-phosphate => CoA + 1,2-dihexadecanoyl-sn-glycerol 3-phosphate | cytosol | 2.3.1.51 | G5S_RS02230 | -
FACOAL170(ISO) | ATP + CoA + fa11 => PPi + AMP + fa11coa | cytosol | 6.2.1.3 | G5S_RS00500 | -
D-glucose-6-phosphate aldose-ketose-isomerase | D-glucose-6-phosphate <=> D-fructose-6-phosphate | cytosol | 5.3.1.9 | G5S_RS00020 | -
FACOAL150(ISO) | ATP + CoA + fa3 => PPi + AMP + fa3coa | cytosol | 6.2.1.3 | G5S_RS00500 | -
Dihydrolipoamide:NAD+ oxidoreductase | NAD + Dihydrolipoamide <=> NADH + H+ + Lipoamide | cytosol | 1.8.1.4 | G5S_RS00955 | -
8-methyl-trans-non-2-enoyl-ACP:NAD+ oxidoreductase (A-specific) | NADH + H+ + 8-methyl-trans-non-2-enoyl-ACP => NAD + 8-methyl-nonanoyl-ACP | cytosol | 1.3.1.0 | G5S_RS03235 | -
8-methyl-nonanoyl-ACP:malonyl-[acyl-carrier-protein] C-acyltransferase (decarboxylating) | Malonyl-acyl-carrierprotein- + 8-methyl-nonanoyl-ACP => CO2 + ACP + 10-methyl-3-oxo-undecanoyl-ACP | cytosol | 2.3.1.0 | G5S_RS00530 and G5S_RS03700 | -
10-methyl-3-oxo-undecanoyl-ACP:NADP+ oxidoreductase | NADPH + H+ + 10-methyl-3-oxo-undecanoyl-ACP <=> NADP + 10-methyl-3-hydroxy-undecanoyl-ACP | cytosol | 1.1.1.0 | G5S_RS03710 | -
1,4-alpha-glucan-branching enzyme | Phosphate + Glycogen <=> Glucose-1-phosphate + glycogen(n-1) | cytosol | - | G5S_RS03655 | -
rxn04133 | H2O + 5-Hydroxyisourate => CO2 + H+ + Allantoin | cytosol | - | - | -
protein-dithiol:NADP+ oxidoreductase | NADP + Protein dithiol <=> NADPH + H+ + Protein disulfide | cytosol | 1.8.1.8 | G5S_RS01150 | -
trans-Octodec-2-enoyl-ACP:NAD+ oxidoreductase (A-specific) | NADH + H+ + trans-Octodec-2-enoyl-ACP => NAD + Octodecanoyl-ACP | cytosol | 1.3.1.0 | G5S_RS03235 | -
rxn12060 | 2 S-Adenosyl-homocysteine + 2 H+ + Theophylline => 2 S-Adenosyl-L-methionine + XAN | cytosol | - | - | -
Spermidine synthase | S-Adenosyl-L-methionine + Putrescine => CO2 + 5-Methylthioadenosine + Spermidine | cytosol | - | - | -
S-Adenosyl-L-methionine hydrolase | H+ + 5-Methylthioadenosine + L-Homoserine => H2O + S-Adenosyl-L-methionine | cytosol | 3.3.1.2 | - | -
rxn12008 | Isopentenyldiphosphate + all-trans-Heptaprenyl diphosphate => PPi + H+ + Farnesylfarnesylgeraniol | cytosol | 2.5.1.- | - | -
menaquinone biosynthesis protein-related | 2-Oxoglutarate + H+ + Isochorismate => CO2 + Pyruvate + SHCHC | cytosol | 2.5.1.64, 4.1.1.71, 4.1.3.- | - | -
2-Acetolactate pyruvate-lyase (carboxylating) | Pyruvate + 2-Hydroxyethyl-ThPP => TPP + ALCTT | cytosol | 2.2.1.6 | - | -
(S)-2-Aceto-2-hydroxybutanoate pyruvate-lyase (carboxylating) | 2-Oxobutyrate + 2-Hydroxyethyl-ThPP => TPP + 2-Aceto-2-hydroxybutanoate | cytosol | 2.2.1.6 | - | -
4-hydroxy-benzyl-alcohol dehydrogenase | NAD + 4-Hydroxy-benzylalcohol => NADH + H+ + p-Hydroxybenzaldehyde | cytosol | - | - | -
(S)-2-methylbutanoyl-CoA:oxygen 2,3-oxidoreductase | 2 H2O + 2 Tiglyl-CoA => O2 + 2 2-Methylbutyryl-CoA | cytosol | 1.3.99.2 | - | -
Nitrogen:(NAD) oxidoreductase (N2O-forming) | H2O + NAD + N2 => NADH + H+ + Nitrous oxide | cytosol | 1.7.99.6 | - | -
2-octaprenyl-6-methoxyphenol hydroxylase | O2 + 2-Octaprenyl-6-methoxyphenol => H2O + 2-Octaprenyl-6-methoxy-1,4-benzoquinone | cytosol | - | - | -
L-Arginine,NADPH:oxygen oxidoreductase (nitric-oxide-forming) | 2 H2O + NADP + H+ + 2 Citrulline + 2 NO => NADPH + 3 O2 + 2 L-Arginine | cytosol | 1.14.13.39 | - | -
Allantoin amidohydrolase | Allantoate => H2O + Allantoin | cytosol | 3.5.2.5 | - | -
2-octaprenylphenol hydroxylase | O2 + 2 2-Octaprenylphenol => 2 2-Octaprenyl-6-hydroxyphenol | cytosol | - | - | -
rxn00050 | 2 Hydantoin-propionate => O2 + 2 H+ + 2 4-Imidazolone-5-propanoate | cytosol | 1.14.13.- | - | -
stearoyl-cardiolipin synthase | 2 Phosphatidylglycerol dioctadecanoyl => Glycerol + Stearoylcardiolipin (B. subtilis) | cytosol | - | - | -
coproporphyrinogen oxidase | 2 O2 + 2 H+ + CoproporphyrinogenIII => 2 CO2 + 2 H2O2 + ProtoporphyrinogenIX | cytosol | - | - | -
hydrogen peroxide reductase (thioredoxin) | H2O2 + trdrd => 2 H2O + trdox | cytosol | 1.11.1.- | G5S_RS01765 | -
acetyl-phosphate ammonia:thioredoxin disulfide oxidoreductase(glycine-forming) | H2O + NH3 + Acetylphosphate + trdox => Phosphate + Glycine + H+ + trdrd | cytosol | 1.21.4.2 | - | -